SRR9220508.asm1 (Gibbons-Lab/2021_microbiome_course_data): Pyruvate metabolism
Organism: an organism or community that the file does not name
20 reactions and 41 genes.
The model file names no subsystems; reactions are grouped by the subsystem or pathway that their identifiers have in BiGG, VMH, KEGG or MetaCyc, so a group may be only a fragment of its pathway.

- Acetate + ATP <-> Acetyl-adenylate + Diphosphate in the cytosol. AADb, encoded by k141_76_64.
- Acetyl-adenylate + CoA <-> Acetyl-CoA + AMP in the cytosol. AADa, encoded by k141_76_64.
- Acetaldehyde + CoA + NAD+ <-> Acetyl-CoA + H+ + NADH in the cytosol. Acetaldehyde dehydrogenase (acetylating) (EC 1.2.1.10), encoded by k141_122_2 or k141_138_3 or k141_28_8 or k141_80_113.
- Acetyl-CoA + Phosphate <-> Acetyl phosphate + CoA in the cytosol. Phosphotransacetylase (EC 2.3.1.8), encoded by k141_136_139 or k141_138_11 or k141_138_6.
- Acetate + ATP <-> Acetyl phosphate + ADP in the cytosol. Acetate kinase (EC 2.7.2.1, 2.7.2.15), encoded by k141_136_140 or k141_65_220 or k141_80_14.
- Acetate + Succinyl-CoA <-> Acetyl-CoA + Succinate in the cytosol. Succinyl-CoA:acetate CoA transferase (EC 2.8.3.18), encoded by k141_80_234.
- Hydroxy ethyl Thiamin diphosphate + Lipoamide <-> S-Acetyldihydrolipoamide + Thiamine diphosphate in the cytosol. 2-alpha-Hydroxyethylthiamine diphosphate lipoamide, encoded by k141_129_286.
- Acetate + ATP + CoA -> Acetyl-CoA + AMP + Diphosphate in the cytosol. Acetyl-CoA synthetase (EC 6.2.1.1), encoded by k141_123_4 or k141_76_64.
- L-Lactaldehyde + NAD+ <-> H+ + Methylglyoxal + NADH in the cytosol. Alcohol dehydrogenase (L-lactaldehyde) (EC 1.1.1.21, 1.1.1.6, 1.1.1.78), encoded by k141_167_133 or k141_80_121.
- Acetol cytosol + H+ + NADPH -> (S)-Propane-1,2-diol + NADP+ in the cytosol. Aldose reductase (acetol), encoded by k141_28_8 or k141_80_112.
- FAD + L-Malate -> FADH2 + Oxaloacetate in the cytosol. (S)-Malate:(acceptor) oxidoreductase (EC 1.1.5.4), encoded by k141_111_42.
- H+ + Oxaloacetate -> CO2 + Pyruvate in the cytosol. Oxaloacetate decarboxylase (EC 1.1.1.38, 1.1.1.40, 4.1.1.3), encoded by k141_138_11 or k141_65_221.
- D-Lactate + NAD+ <-> H+ + NADH + Pyruvate in the cytosol. D-lactate dehydrogenase (EC 1.1.1.28), encoded by k141_111_118 or k141_144_14 or k141_80_149.
- CoA + Pyruvate -> Acetyl-CoA + Formate in the cytosol. Pyruvate formate lyase (EC 2.3.1.54), encoded by k141_123_9 or k141_166_8 or k141_79_85 or (k141_107_65 and k141_107_66) or (k141_107_65 and k141_79_85) or (k141_123_9 and k141_166_7) or (k141_166_7 and k141_166_8) or (k141_166_7 and k141_80_15) or (k141_79_85 and k141_79_86) or (k141_123_9 and k141_166_7 and k141_166_8).
- CoA + Flavodoxin (oxidized) - obsolete + H+ + Pyruvate -> Acetyl-CoA + CO2 + Flavodoxin (reduced) - obsolete in the cytosol. Pyruvate flavodoxin oxidoreductase (EC 1.2.7.-, 1.2.7.1), encoded by (k141_144_11 and k141_80_260) or (k141_144_11 and k141_86_92).
- Reduced glutathione + D-Lactaldehyde + NAD+ <-> H+ + (R)-S-Lactoylglutathione + NADH in the cytosol. D-Lactaldehyde NAD+ oxidoreductase (glutathione-formylating), encoded by k141_167_133.
- 2 Ferricytochrome c C42H52FeN8O6S2 + L-Lactate -> 2 Ferrocytochrome c C42H53FeN8O6S2 + Pyruvate in the cytosol. L LACD, encoded by k141_108_88.
- ATP [cytosol] + H2O [cytosol] + Sodium [cytosol] -> ADP [cytosol] + H+ [cytosol] + Sodium [extracellular space] + Phosphate [cytosol]. Sodium transport out via ABC system (EC 3.6.3.15, 3.6.3.7), encoded by k141_30_45.
- Acetaldehyde + H+ + NADH <-> Ethanol + NAD+ in the cytosol. Alcohol dehydrogenase  reverse rxn  acetaldehyde   ethanol (EC 1.1.1.1, 1.1.1.71), encoded by k141_138_98 or k141_150_13 or k141_157_21 or k141_167_133 or k141_26_16 or k141_44_10.
- Ethanol + NAD+ <-> Acetaldehyde + H+ + NADH in the cytosol. Alcohol dehydrogenase (ethanol) (EC 1.1.1.1, 1.1.1.71), encoded by k141_138_1 or k141_150_13 or k141_167_133 or k141_26_16 or k141_28_8.